Phenylpropanoid biosynthesis in Collinsella bouchesdurhonensis (metagenomic species pangenome msp_0970)
Subsystem of Gut microbiome atlas model msp_0970, a genome-scale metabolic model of Collinsella bouchesdurhonensis (metagenomic species pangenome msp_0970). It holds 3 reactions.
The model file names no subsystems; reactions are grouped by the subsystem or pathway that their identifiers have in BiGG, VMH, KEGG or MetaCyc, so a group may be only a fragment of its pathway.

reaction | equation | compartment | EC | gene rule | PMID
phenylacrylic acid decarboxylase | H+ + 4-Coumarate -> CO2 + 4-Vinylphenol | cytosol | 4.1.1.- | - | -
rxn02415 | H+ + Caffeate -> CO2 + 3,4-Dihydroxystyrene | cytosol | 4.1.1.- | - | -
beta-D-Glucosyl-2-coumarinate glucohydrolase | H2O + beta-D-Glucosyl-2-coumarinate -> D-Glucose + 2-Coumarinate | cytosol | 3.2.1.21 | - | -